One subsystem of blankName (saracardoso/Metabolic_Models), a genome-scale metabolic model of Homo sapiens: 62 reactions and 71 genes.

reaction | equation | compartment | EC | gene rule | PMID
MAR02029 | 2 H+ + O2 + testosterone -> 19-hydroxytestosterone + H2O | cytosol | 1.14.14.1 | CYP3A43 or CYP2D6 or CYP3A5 or CYP2C18 or CYP2E1 or CYP2J2 or CYP19A1 or CYP1B1 or CYP2C9 or CYP2C8 or CYP1A1 or CYP1A2 or CYP4B1 or CYP2U1 or CYP3A4 or CYP3A7 or CYP2C19 or CYP2S1 or CYP4F11 or CYP4Z1 or CYP4F12 or CYP4X1 or CYP4F8 or CYP2B6 or CYP2F1 or CYP2A13 or CYP2A7 or CYP2A6 or CYP3A7-CYP3A51P | - Closed in the default model.
MAR02030 | 19-hydroxytestosterone + 2 H+ + O2 -> 19-oxo-testosterone + 2 H2O | cytosol | 1.14.14.1 | CYP3A43 or CYP2D6 or CYP3A5 or CYP2C18 or CYP2E1 or CYP2J2 or CYP19A1 or CYP1B1 or CYP2C9 or CYP2C8 or CYP1A1 or CYP1A2 or CYP4B1 or CYP2U1 or CYP3A4 or CYP3A7 or CYP2C19 or CYP2S1 or CYP4F11 or CYP4Z1 or CYP4F12 or CYP4X1 or CYP4F8 or CYP2B6 or CYP2F1 or CYP2A13 or CYP2A7 or CYP2A6 or CYP3A7-CYP3A51P | -
MAR02031 | 19-oxo-testosterone + NADPH + O2 -> estradiol-17beta + formate + H2O + NADP+ | cytosol | 1.14.14.1 | CYP3A43 or CYP2D6 or CYP3A5 or CYP2C18 or CYP2E1 or CYP2J2 or CYP19A1 or CYP1B1 or CYP2C9 or CYP2C8 or CYP1A1 or CYP1A2 or CYP4B1 or CYP2U1 or CYP3A4 or CYP3A7 or CYP2C19 or CYP2S1 or CYP4F11 or CYP4Z1 or CYP4F12 or CYP4X1 or CYP4F8 or CYP2B6 or CYP2F1 or CYP2A13 or CYP2A7 or CYP2A6 or CYP3A7-CYP3A51P | -
MAR02042 | estradiol-17beta + H+ + NADPH + O2 -> 2-hydroxyestradiol-17beta + H2O + NADP+ | cytosol | 1.14.14.1 | CYP3A43 or CYP2D6 or CYP3A5 or CYP2C18 or CYP2E1 or CYP2J2 or CYP19A1 or CYP1B1 or CYP2C9 or CYP2C8 or CYP1A1 or CYP1A2 or CYP4B1 or CYP2U1 or CYP3A4 or CYP3A7 or CYP2C19 or CYP2S1 or CYP4F11 or CYP4Z1 or CYP4F12 or CYP4X1 or CYP4F8 or CYP2B6 or CYP2F1 or CYP2A13 or CYP2A7 or CYP2A6 | 9380738
MAR02044 | 2-hydroxy-3-methoxy-17beta-estradiol + H+ + SAH <-> 2-hydroxyestradiol-17beta + SAM | cytosol | 2.1.1.6 | COMT or LRRC51 or TOMT | 9380738, 11559542, 9380738, 11559542, 11559542, 9380738, 9380738, 11559542
MAR02045 | 2-hydroxyestradiol-17beta + SAM <-> 2-methoxyestradiol-17beta + H+ + SAH | cytosol | 2.1.1.6 | COMT or LRRC51 or TOMT | 11559542
MAR02099 | 17beta-estradiol-2,3-semiquinone + 2 H2O <-> 2-hydroxyestradiol-17beta + H+ + H2O2 | cytosol | 1.11.1.7, 1.11.1.8, 1.11.2.2 | MPO or TPO or PRDX6 or EPX or LPO | -
MAR02046 | estradiol-17beta + H+ + NADPH + O2 -> 4-hydroxy-17beta-estradiol + H2O + NADP+ | cytosol | 1.14.13.67 | CYP3A4 | 1449532, 9380738, 9380738, 1449532, 1449532, 9380738, 9380738, 1449532 Closed in the default model.
MAR02048 | 4-hydroxy-17beta-estradiol + SAM <-> 4-methoxy-17beta-estradiol + H+ + SAH | cytosol | 2.1.1.6 | COMT or LRRC51 or TOMT | 9380738, 11559542, 11559542, 11559542, 11559542, 9380738, 9380738, 9380738
MAR02088 | 17beta-estradiol-3,4-semiquinone + 2 H2O <-> 4-hydroxy-17beta-estradiol + H2O2 | cytosol | 1.11.1.7, 1.11.1.8, 1.11.2.2 | MPO or TPO or PRDX6 or EPX or LPO | -
MAR02032 | 4-androstene-3,17-dione + 2 H+ + O2 -> 19-hydroxyandrostenedione + H2O | cytosol | 1.14.14.1 | CYP3A43 or CYP2D6 or CYP3A5 or CYP2C18 or CYP2E1 or CYP2J2 or CYP19A1 or CYP1B1 or CYP2C9 or CYP2C8 or CYP1A1 or CYP1A2 or CYP4B1 or CYP2U1 or CYP3A4 or CYP3A7 or CYP2C19 or CYP2S1 or CYP4F11 or CYP4Z1 or CYP4F12 or CYP4X1 or CYP4F8 or CYP2B6 or CYP2F1 or CYP2A13 or CYP2A7 or CYP2A6 or CYP3A7-CYP3A51P | - Closed in the default model.
MAR02033 | 19-hydroxyandrostenedione + 2 H+ + O2 -> 19-oxoandrostenedione + 2 H2O | cytosol | 1.14.14.1 | CYP3A43 or CYP2D6 or CYP3A5 or CYP2C18 or CYP2E1 or CYP2J2 or CYP19A1 or CYP1B1 or CYP2C9 or CYP2C8 or CYP1A1 or CYP1A2 or CYP4B1 or CYP2U1 or CYP3A4 or CYP3A7 or CYP2C19 or CYP2S1 or CYP4F11 or CYP4Z1 or CYP4F12 or CYP4X1 or CYP4F8 or CYP2B6 or CYP2F1 or CYP2A13 or CYP2A7 or CYP2A6 or CYP3A7-CYP3A51P | - Closed in the default model.
MAR02034 | 19-oxoandrostenedione + NADPH + O2 -> estrone + formate + H2O + NADP+ | cytosol | 1.14.14.1 | CYP3A43 or CYP2D6 or CYP3A5 or CYP2C18 or CYP2E1 or CYP2J2 or CYP19A1 or CYP1B1 or CYP2C9 or CYP2C8 or CYP1A1 or CYP1A2 or CYP4B1 or CYP2U1 or CYP3A4 or CYP3A7 or CYP2C19 or CYP2S1 or CYP4F11 or CYP4Z1 or CYP4F12 or CYP4X1 or CYP4F8 or CYP2B6 or CYP2F1 or CYP2A13 or CYP2A7 or CYP2A6 or CYP3A7-CYP3A51P | - Closed in the default model.
MAR02036 | estrone + H+ + NADPH -> estradiol-17beta + NADP+ | cytosol | 1.1.1.62 | HSD17B6 or HSD17B2 or HSD17B1 or HSD17B7 or HSD17B12 or HSD17B11 or HSD17B8 | 19027824 Closed in the default model.
MAR02037 | estrone + PAPS -> estrone 3-sulfate + H+ + PAP | cytosol | 2.8.2.4 | SULT1E1 or SULT1A1 or SULT1A3 | -
MAR02038 | estrone 3-sulfate + H2O -> estrone + H+ + sulfate | cytosol | 3.1.6.1, 3.1.6.2 | ARSD or STS or ARSL | - Closed in the default model.
MAR02049 | estrone + H+ + NADPH + O2 -> 4-hydroxyestrone + H2O + NADP+ | cytosol | 1.14.13.67 | CYP3A4 | 9380738, 1449532, 9380738, 9380738, 9380738, 1449532, 1449532, 1449532
MAR02052 | 4-hydroxyestrone + SAM <-> 4-methoxyestrone + H+ + SAH | cytosol | 2.1.1.6 | COMT or LRRC51 or TOMT | 9380738, 11559542, 11559542, 11559542, 9380738, 11559542, 9380738, 9380738
MAR02076 | 4-hydroxyestrone + H+ + H2O2 <-> estrone-3,4-semiquinone + 2 H2O | cytosol | 1.11.1.7, 1.11.1.8, 1.11.2.2 | MPO or TPO or PRDX6 or EPX or LPO | -
MAR02079 | estrone-3,4-semiquinone + O2 -> estrone-3,4-quinone + H+ + O2- | cytosol | - | - | 9380738, 9380738, 9380738
MAR02083 | 4-hydroxyestrone-2-S-glutathione <-> estrone-3,4-quinone + GSH | cytosol | 2.5.1.18 | MGST1 or GSTO2 or GSTP1 or MGST2 or GSTT2 or GSTZ1 or GSTT2B or GSTM1 or GSTM5 or GSTM3 or MGST3 or GSTO1 or HPGDS or GSTM4 or GSTA4 or GSTA3 or GSTA5 or GSTK1 or GSTM2 or GSTA1 or GSTA2 | 9380738, 12119004, 12119004, 12119004, 9380738, 12119004, 9380738, 9380738
MAR02068 | 2-hydroxyestrone-1-S-glutathione <-> estrone-2,3-quinone + GSH | cytosol | 2.5.1.18 | MGST1 or GSTO2 or GSTP1 or MGST2 or GSTT2 or GSTZ1 or GSTT2B or GSTM1 or GSTM5 or GSTM3 or MGST3 or GSTO1 or HPGDS or GSTM4 or GSTA4 or GSTA3 or GSTA5 or GSTK1 or GSTM2 or GSTA1 or GSTA2 | 9380738, 12119004, 12119004, 12119004, 12119004, 9380738, 9380738, 9380738
MAR02072 | 2-hydroxyestrone-4-S-glutathione <-> estrone-2,3-quinone + GSH | cytosol | 2.5.1.18 | MGST1 or GSTO2 or GSTP1 or MGST2 or GSTT2 or GSTZ1 or GSTT2B or GSTM1 or GSTM5 or GSTM3 or MGST3 or GSTO1 or HPGDS or GSTM4 or GSTA4 or GSTA3 or GSTA5 or GSTK1 or GSTM2 or GSTA1 or GSTA2 | 9380738
MAR02095 | 17beta-estradiol-3,4-quinone + GSH <-> 4-hydroxy-17beta-estradiol-2-S-glutathione | cytosol | 2.5.1.18 | MGST1 or GSTO2 or GSTP1 or MGST2 or GSTT2 or GSTZ1 or GSTT2B or GSTM1 or GSTM5 or GSTM3 or MGST3 or GSTO1 or HPGDS or GSTM4 or GSTA4 or GSTA3 or GSTA5 or GSTK1 or GSTM2 or GSTA1 or GSTA2 | 12119004, 9380738, 9380738, 12119004, 9380738, 12119004, 9380738, 12119004
MAR02106 | 17beta-estradiol-2,3-quinone + GSH <-> 2-hydroxy-17beta-estradiol-4-S-glutathione | cytosol | 2.5.1.18 | MGST1 or GSTO2 or GSTP1 or MGST2 or GSTT2 or GSTZ1 or GSTT2B or GSTM1 or GSTM5 or GSTM3 or MGST3 or GSTO1 or HPGDS or GSTM4 or GSTA4 or GSTA3 or GSTA5 or GSTK1 or GSTM2 or GSTA1 or GSTA2 | 9705753
MAR02110 | 17beta-estradiol-2,3-quinone + GSH <-> 2-hydroxy-17beta-estradiol-1-S-glutathione | cytosol | 2.5.1.18 | MGST1 or GSTO2 or GSTP1 or MGST2 or GSTT2 or GSTZ1 or GSTT2B or GSTM1 or GSTM5 or GSTM3 or MGST3 or GSTO1 or HPGDS or GSTM4 or GSTA4 or GSTA3 or GSTA5 or GSTK1 or GSTM2 or GSTA1 or GSTA2 | 9380738
MAR02053 | estrone + H+ + NADPH + O2 -> 16alpha-hydroxyestrone + H2O + NADP+ | cytosol | 1.14.14.1 | CYP3A43 or CYP2D6 or CYP3A5 or CYP2C18 or CYP2E1 or CYP2J2 or CYP19A1 or CYP1B1 or CYP2C9 or CYP2C8 or CYP1A1 or CYP1A2 or CYP4B1 or CYP2U1 or CYP3A4 or CYP3A7 or CYP2C19 or CYP2S1 or CYP4F11 or CYP4Z1 or CYP4F12 or CYP4X1 or CYP4F8 or CYP2B6 or CYP2F1 or CYP2A13 or CYP2A7 or CYP2A6 | 12038704, 10337002
MAR02055 | estrone + H+ + NADPH + O2 -> 2-hydroxyestrone + H2O + NADP+ | cytosol | 1.14.13.67 | CYP3A4 | 9380738, 1449532, 9380738, 1449532, 9380738, 1449532, 9380738, 1449532
MAR02058 | 2-hydroxyestrone + SAM <-> 2-methoxyestrone + H+ + SAH | cytosol | 2.1.1.6 | COMT or LRRC51 or TOMT | 11559542, 9380738, 11559542, 9380738, 9380738, 11559542, 11559542, 9380738
MAR02060 | 2-hydroxy-3-methoxyestrone + H+ + SAH <-> 2-hydroxyestrone + SAM | cytosol | 2.1.1.6 | COMT or LRRC51 or TOMT | 9380738, 9380738, 11559542, 11559542, 9380738, 9380738, 11559542, 11559542
MAR02061 | 2-hydroxyestrone + H+ + H2O2 <-> estrone-2,3-semiquinone + 2 H2O | cytosol | 1.11.1.7, 1.11.1.8, 1.11.2.2 | MPO or TPO or PRDX6 or EPX or LPO | -
MAR02064 | estrone-2,3-semiquinone + O2 -> estrone-2,3-quinone + H+ + O2- | cytosol | - | - | 9380738, 9380738, 9380738
MAR02043 | estradiol-17beta + H+ + NADPH + O2 -> 2-hydroxyestradiol-17beta + H2O + NADP+ | endoplasmic reticulum | 1.14.14.1 | CYP3A43 or CYP2D6 or CYP3A5 or CYP2C18 or CYP2E1 or CYP2J2 or CYP19A1 or CYP1B1 or CYP2C9 or CYP2C8 or CYP1A1 or CYP1A2 or CYP4B1 or CYP2U1 or CYP3A4 or CYP3A7 or CYP2C19 or CYP2S1 or CYP4F11 or CYP4Z1 or CYP4F12 or CYP4X1 or CYP4F8 or CYP2B6 or CYP2F1 or CYP2A13 or CYP2A7 or CYP2A6 | 9380738
MAR02047 | estradiol-17beta + H+ + NADPH + O2 -> 4-hydroxy-17beta-estradiol + H2O + NADP+ | endoplasmic reticulum | 1.14.13.67 | CYP3A4 | 1449532, 9380738, 9380738, 1449532, 1449532, 9380738, 9380738, 1449532 Closed in the default model.
MAR02051 | estrone + H+ + NADPH + O2 -> 4-hydroxyestrone + H2O + NADP+ | endoplasmic reticulum | 1.14.13.67 | CYP3A4 | 9380738, 1449532, 9380738, 9380738, 9380738, 1449532, 1449532, 1449532
MAR02078 | 4-hydroxyestrone + H+ + H2O2 <-> estrone-3,4-semiquinone + 2 H2O | endoplasmic reticulum | 1.11.1.7, 1.11.1.8, 1.11.2.2 | MPO or TPO or PRDX6 or EPX or LPO | -
MAR02054 | estrone + H+ + NADPH + O2 -> 16alpha-hydroxyestrone + H2O + NADP+ | endoplasmic reticulum | 1.14.14.1 | CYP3A43 or CYP2D6 or CYP3A5 or CYP2C18 or CYP2E1 or CYP2J2 or CYP19A1 or CYP1B1 or CYP2C9 or CYP2C8 or CYP1A1 or CYP1A2 or CYP4B1 or CYP2U1 or CYP3A4 or CYP3A7 or CYP2C19 or CYP2S1 or CYP4F11 or CYP4Z1 or CYP4F12 or CYP4X1 or CYP4F8 or CYP2B6 or CYP2F1 or CYP2A13 or CYP2A7 or CYP2A6 | 12038704, 10337002
MAR02057 | estrone + H+ + NADPH + O2 -> 2-hydroxyestrone + H2O + NADP+ | endoplasmic reticulum | 1.14.13.67 | CYP3A4 | 9380738, 1449532, 9380738, 1449532, 9380738, 1449532, 9380738, 1449532
MAR02059 | 2-hydroxyestrone + SAM <-> 2-methoxyestrone + H+ + SAH | endoplasmic reticulum | 2.1.1.6 | COMT or LRRC51 or TOMT | 11559542, 9380738, 11559542, 9380738, 9380738, 11559542, 11559542, 9380738
MAR02063 | 2-hydroxyestrone + H+ + H2O2 <-> estrone-2,3-semiquinone + 2 H2O | endoplasmic reticulum | 1.11.1.7, 1.11.1.8, 1.11.2.2 | MPO or TPO or PRDX6 or EPX or LPO | -
MAR02069 | 2-hydroxyestrone-1-S-glutathione <-> estrone-2,3-quinone + GSH | mitochondria | 2.5.1.18 | MGST1 or GSTO2 or GSTP1 or MGST2 or GSTT2 or GSTZ1 or GSTT2B or GSTM1 or GSTM5 or GSTM3 or MGST3 or GSTO1 or HPGDS or GSTM4 or GSTA4 or GSTA3 or GSTA5 or GSTK1 or GSTM2 or GSTA1 or GSTA2 | 9380738, 12119004, 12119004, 12119004, 12119004, 9380738, 9380738, 9380738
MAR02073 | 2-hydroxyestrone-4-S-glutathione <-> estrone-2,3-quinone + GSH | mitochondria | 2.5.1.18 | MGST1 or GSTO2 or GSTP1 or MGST2 or GSTT2 or GSTZ1 or GSTT2B or GSTM1 or GSTM5 or GSTM3 or MGST3 or GSTO1 or HPGDS or GSTM4 or GSTA4 or GSTA3 or GSTA5 or GSTK1 or GSTM2 or GSTA1 or GSTA2 | 9380738
MAR02084 | 4-hydroxyestrone-2-S-glutathione <-> estrone-3,4-quinone + GSH | mitochondria | 2.5.1.18 | MGST1 or GSTO2 or GSTP1 or MGST2 or GSTT2 or GSTZ1 or GSTT2B or GSTM1 or GSTM5 or GSTM3 or MGST3 or GSTO1 or HPGDS or GSTM4 or GSTA4 or GSTA3 or GSTA5 or GSTK1 or GSTM2 or GSTA1 or GSTA2 | 9380738, 12119004, 12119004, 12119004, 9380738, 12119004, 9380738, 9380738
MAR02096 | 17beta-estradiol-3,4-quinone + GSH <-> 4-hydroxy-17beta-estradiol-2-S-glutathione | mitochondria | 2.5.1.18 | MGST1 or GSTO2 or GSTP1 or MGST2 or GSTT2 or GSTZ1 or GSTT2B or GSTM1 or GSTM5 or GSTM3 or MGST3 or GSTO1 or HPGDS or GSTM4 or GSTA4 or GSTA3 or GSTA5 or GSTK1 or GSTM2 or GSTA1 or GSTA2 | 12119004, 9380738, 9380738, 12119004, 9380738, 12119004, 9380738, 12119004
MAR02107 | 17beta-estradiol-2,3-quinone + GSH <-> 2-hydroxy-17beta-estradiol-4-S-glutathione | mitochondria | 2.5.1.18 | MGST1 or GSTO2 or GSTP1 or MGST2 or GSTT2 or GSTZ1 or GSTT2B or GSTM1 or GSTM5 or GSTM3 or MGST3 or GSTO1 or HPGDS or GSTM4 or GSTA4 or GSTA3 or GSTA5 or GSTK1 or GSTM2 or GSTA1 or GSTA2 | 9705753
MAR02111 | 17beta-estradiol-2,3-quinone + GSH <-> 2-hydroxy-17beta-estradiol-1-S-glutathione | mitochondria | 2.5.1.18 | MGST1 or GSTO2 or GSTP1 or MGST2 or GSTT2 or GSTZ1 or GSTT2B or GSTM1 or GSTM5 or GSTM3 or MGST3 or GSTO1 or HPGDS or GSTM4 or GSTA4 or GSTA3 or GSTA5 or GSTK1 or GSTM2 or GSTA1 or GSTA2 | 9380738
MAR02070 | 2-hydroxyestrone-1-S-glutathione <-> estrone-2,3-quinone + GSH | endoplasmic reticulum | 2.5.1.18 | MGST1 or GSTO2 or GSTP1 or MGST2 or GSTT2 or GSTZ1 or GSTT2B or GSTM1 or GSTM5 or GSTM3 or MGST3 or GSTO1 or HPGDS or GSTM4 or GSTA4 or GSTA3 or GSTA5 or GSTK1 or GSTM2 or GSTA1 or GSTA2 | 9380738, 12119004, 12119004, 12119004, 12119004, 9380738, 9380738, 9380738
MAR02074 | 2-hydroxyestrone-4-S-glutathione <-> estrone-2,3-quinone + GSH | endoplasmic reticulum | 2.5.1.18 | MGST1 or GSTO2 or GSTP1 or MGST2 or GSTT2 or GSTZ1 or GSTT2B or GSTM1 or GSTM5 or GSTM3 or MGST3 or GSTO1 or HPGDS or GSTM4 or GSTA4 or GSTA3 or GSTA5 or GSTK1 or GSTM2 or GSTA1 or GSTA2 | 9380738
MAR02085 | 4-hydroxyestrone-2-S-glutathione <-> estrone-3,4-quinone + GSH | endoplasmic reticulum | 2.5.1.18 | MGST1 or GSTO2 or GSTP1 or MGST2 or GSTT2 or GSTZ1 or GSTT2B or GSTM1 or GSTM5 or GSTM3 or MGST3 or GSTO1 or HPGDS or GSTM4 or GSTA4 or GSTA3 or GSTA5 or GSTK1 or GSTM2 or GSTA1 or GSTA2 | 9380738, 12119004, 12119004, 12119004, 9380738, 12119004, 9380738, 9380738
MAR02097 | 17beta-estradiol-3,4-quinone + GSH <-> 4-hydroxy-17beta-estradiol-2-S-glutathione | endoplasmic reticulum | 2.5.1.18 | MGST1 or GSTO2 or GSTP1 or MGST2 or GSTT2 or GSTZ1 or GSTT2B or GSTM1 or GSTM5 or GSTM3 or MGST3 or GSTO1 or HPGDS or GSTM4 or GSTA4 or GSTA3 or GSTA5 or GSTK1 or GSTM2 or GSTA1 or GSTA2 | 12119004, 9380738, 9380738, 12119004, 9380738, 12119004, 9380738, 12119004
MAR02108 | 17beta-estradiol-2,3-quinone + GSH <-> 2-hydroxy-17beta-estradiol-4-S-glutathione | endoplasmic reticulum | 2.5.1.18 | MGST1 or GSTO2 or GSTP1 or MGST2 or GSTT2 or GSTZ1 or GSTT2B or GSTM1 or GSTM5 or GSTM3 or MGST3 or GSTO1 or HPGDS or GSTM4 or GSTA4 or GSTA3 or GSTA5 or GSTK1 or GSTM2 or GSTA1 or GSTA2 | 9705753
MAR02112 | 17beta-estradiol-2,3-quinone + GSH <-> 2-hydroxy-17beta-estradiol-1-S-glutathione | endoplasmic reticulum | 2.5.1.18 | MGST1 or GSTO2 or GSTP1 or MGST2 or GSTT2 or GSTZ1 or GSTT2B or GSTM1 or GSTM5 or GSTM3 or MGST3 or GSTO1 or HPGDS or GSTM4 or GSTA4 or GSTA3 or GSTA5 or GSTK1 or GSTM2 or GSTA1 or GSTA2 | 9380738
MAR02071 | 2-hydroxyestrone-1-S-glutathione <-> estrone-2,3-quinone + GSH | peroxisome | 2.5.1.18 | MGST1 or GSTO2 or GSTP1 or MGST2 or GSTT2 or GSTZ1 or GSTT2B or GSTM1 or GSTM5 or GSTM3 or MGST3 or GSTO1 or HPGDS or GSTM4 or GSTA4 or GSTA3 or GSTA5 or GSTK1 or GSTM2 or GSTA1 or GSTA2 | 9380738, 12119004, 12119004, 12119004, 12119004, 9380738, 9380738, 9380738
MAR02075 | 2-hydroxyestrone-4-S-glutathione <-> estrone-2,3-quinone + GSH | peroxisome | 2.5.1.18 | MGST1 or GSTO2 or GSTP1 or MGST2 or GSTT2 or GSTZ1 or GSTT2B or GSTM1 or GSTM5 or GSTM3 or MGST3 or GSTO1 or HPGDS or GSTM4 or GSTA4 or GSTA3 or GSTA5 or GSTK1 or GSTM2 or GSTA1 or GSTA2 | 9380738
MAR02086 | 4-hydroxyestrone-2-S-glutathione <-> estrone-3,4-quinone + GSH | peroxisome | 2.5.1.18 | MGST1 or GSTO2 or GSTP1 or MGST2 or GSTT2 or GSTZ1 or GSTT2B or GSTM1 or GSTM5 or GSTM3 or MGST3 or GSTO1 or HPGDS or GSTM4 or GSTA4 or GSTA3 or GSTA5 or GSTK1 or GSTM2 or GSTA1 or GSTA2 | 9380738, 12119004, 12119004, 12119004, 9380738, 12119004, 9380738, 9380738
MAR02098 | 17beta-estradiol-3,4-quinone + GSH <-> 4-hydroxy-17beta-estradiol-2-S-glutathione | peroxisome | 2.5.1.18 | MGST1 or GSTO2 or GSTP1 or MGST2 or GSTT2 or GSTZ1 or GSTT2B or GSTM1 or GSTM5 or GSTM3 or MGST3 or GSTO1 or HPGDS or GSTM4 or GSTA4 or GSTA3 or GSTA5 or GSTK1 or GSTM2 or GSTA1 or GSTA2 | 12119004, 9380738, 9380738, 12119004, 9380738, 12119004, 9380738, 12119004
MAR02109 | 17beta-estradiol-2,3-quinone + GSH <-> 2-hydroxy-17beta-estradiol-4-S-glutathione | peroxisome | 2.5.1.18 | MGST1 or GSTO2 or GSTP1 or MGST2 or GSTT2 or GSTZ1 or GSTT2B or GSTM1 or GSTM5 or GSTM3 or MGST3 or GSTO1 or HPGDS or GSTM4 or GSTA4 or GSTA3 or GSTA5 or GSTK1 or GSTM2 or GSTA1 or GSTA2 | 9705753
MAR02113 | 17beta-estradiol-2,3-quinone + GSH <-> 2-hydroxy-17beta-estradiol-1-S-glutathione | peroxisome | 2.5.1.18 | MGST1 or GSTO2 or GSTP1 or MGST2 or GSTT2 or GSTZ1 or GSTT2B or GSTM1 or GSTM5 or GSTM3 or MGST3 or GSTO1 or HPGDS or GSTM4 or GSTA4 or GSTA3 or GSTA5 or GSTK1 or GSTM2 or GSTA1 or GSTA2 | 9380738
MAR02089 | 17beta-estradiol-3,4-semiquinone + 2 H2O -> 4-hydroxy-17beta-estradiol + H2O2 | lysosome | 1.11.1.7, 1.11.1.8, 1.11.2.2 | MPO or TPO or PRDX6 or EPX or LPO | - Closed in the default model.
MAR02091 | 17beta-estradiol-3,4-semiquinone + O2 -> 17beta-estradiol-3,4-quinone + O2- | cytosol | - | - | 9380738, 9380738, 9380738
MAR02100 | 17beta-estradiol-2,3-semiquinone + 2 H2O <-> 2-hydroxyestradiol-17beta + H+ + H2O2 | lysosome | 1.11.1.7, 1.11.1.8, 1.11.2.2 | MPO or TPO or PRDX6 or EPX or LPO | -
MAR02102 | 17beta-estradiol-2,3-semiquinone + O2 -> 17beta-estradiol-2,3-quinone + H+ + O2- | cytosol | - | - | 9380738, 9380738, 9380738

Genes: CYP3A43, CYP2D6, CYP3A5, CYP2C18, CYP2E1, CYP2J2, CYP19A1, CYP1B1, CYP2C9, CYP2C8, CYP1A1, CYP1A2, CYP4B1, CYP2U1, CYP3A4, CYP3A7, CYP2C19, CYP2S1, CYP4F11, CYP4Z1, CYP4F12, CYP4X1, CYP4F8, CYP2B6, CYP2F1, CYP2A13, CYP2A7, CYP2A6, CYP3A7-CYP3A51P, HSD17B6, HSD17B2, HSD17B1, HSD17B7, HSD17B12, HSD17B11, HSD17B8, SULT1E1, SULT1A1, SULT1A3, ARSD, STS, ARSL, COMT, LRRC51, TOMT, MPO, TPO, PRDX6, EPX, LPO, MGST1, GSTO2, GSTP1, MGST2, GSTT2, GSTZ1, GSTT2B, GSTM1, GSTM5, GSTM3, MGST3, GSTO1, HPGDS, GSTM4, GSTA4, GSTA3, GSTA5, GSTK1, GSTM2, GSTA1, GSTA2

Subsystem: Estrogen metabolism